Inositol phosphate metabolism in Saccharomyces cerevisiae S288C
Subsystem of Model Exported from COBRA Toolbox (hongzhonglu/yeast_GEM_multi_omics_analysis), a genome-scale metabolic model of Saccharomyces cerevisiae S288C. It holds 80 reactions and 11 genes.

1. 4PP-IP5 depyrophosphorylation to IP6
   4-diphospho-1D-myo-inositol pentakisphosphate + H2O => H+ + myo-inositol hexakisphosphate + phosphate  (cytoplasm)
   Genes: VIP1 or DDP1
   Note: model.S(601,56) curated (PR #222) | rxnDirection curated (PR #227)

2. 5PP-IP5 pyrophosphorylation to 4,5-PP2-IP4
   5-diphospho-1D-myo-inositol pentakisphosphate + 2 H+ + phosphate <=> 4,5-bis(diphospho)-1D-myo-inositol tetrakisphosphate + H2O  (cytoplasm)
   Genes: VIP1

3. 5PP-IP5 pyrophosphorylation to 5,6-PP2-IP4
   5-diphospho-1D-myo-inositol pentakisphosphate + 2 H+ + phosphate <=> 5,6-bis(diphospho)-1D-myo-inositol tetrakisphosphate + H2O  (cytoplasm)
   Genes: VIP1

4. 6PP-IP5 depyrophosphorylation to IP6
   6-diphospho-1D-myo-inositol pentakisphosphate + H2O => H+ + myo-inositol hexakisphosphate + phosphate  (cytoplasm)
   Genes: VIP1 or DDP1
   Note: model.S(601,75) curated (PR #222) | rxnDirection curated (PR #227)

5. myo-inositol-1-phosphate synthase
   D-glucose 6-phosphate => 1D-myo-inositol 1-phosphate  (cytoplasm)
   Genes: INO1

6. myo-inositol 1-phosphatase
   1D-myo-inositol 1-phosphate + H2O => myo-inositol + phosphate  (cytoplasm)
   Genes: INM2 or INM1

7. PI synthase (1-16:1, 2-16:1), ER membrane
   CDP-diacylglycerol (1-16:1, 2-16:1) + myo-inositol => 2 H+ + CMP + 1-phosphatidyl-1D-myo-inositol (1-16:1, 2-16:1)  (cytoplasm)
   Genes: PIS1
   Note: model.S(1281,1147) curated (PR #222)

8. PI synthase (1-18:1, 2-18:1), ER membrane
   CDP-diacylglycerol (1-18:1, 2-18:1) + myo-inositol => 2 H+ + CMP + 1-phosphatidyl-1D-myo-inositol (1-18:1, 2-18:1)  (cytoplasm)
   Genes: PIS1
   Note: model.S(1281,1153) curated (PR #222)

9. PI 3-P 5-kinase (1-16:0, 2-16:1), vacuolar membrane
   H+ + ATP + 1-phosphatidyl-1D-myo-inositol 3-phosphate (1-16:0, 2-16:1) => ADP + 1-phosphatidyl-1D-myo-inositol 3,5-bisphosphate (1-16:0, 2-16:1)  (cytoplasm)
   Genes: FAB1
   Note: model.S(1658,1560) curated (PR #222)

10. PI 3-P 5-kinase (1-16:1, 2-16:1), vacuolar membrane
   H+ + ATP + 1-phosphatidyl-1D-myo-inositol 3-phosphate (1-16:1, 2-16:1) => ADP + 1-phosphatidyl-1D-myo-inositol 3,5-bisphosphate (1-16:1, 2-16:1)  (cytoplasm)
   Genes: FAB1
   Note: model.S(1658,1561) curated (PR #222)

11. PI 3-P 5-kinase (1-18:0, 2-16:1), vacuolar membrane
   H+ + ATP + 1-phosphatidyl-1D-myo-inositol 3-phosphate (1-18:0, 2-16:1) => ADP + 1-phosphatidyl-1D-myo-inositol 3,5-bisphosphate (1-18:0, 2-16:1)  (cytoplasm)
   Genes: FAB1
   Note: model.S(1658,1562) curated (PR #222)

12. PI 3-P 5-kinase (1-18:1, 2-16:1), vacuolar membrane
   H+ + ATP + 1-phosphatidyl-1D-myo-inositol 3-phosphate (1-18:1, 2-16:1) => ADP + 1-phosphatidyl-1D-myo-inositol 3,5-bisphosphate (1-18:1, 2-16:1)  (cytoplasm)
   Genes: FAB1
   Note: model.S(1658,1563) curated (PR #222)

13. PI 3-P 5-kinase (1-16:0, 2-18:1), vacuolar membrane
   H+ + ATP + 1-phosphatidyl-1D-myo-inositol 3-phosphate (1-16:0, 2-18:1) => ADP + 1-phosphatidyl-1D-myo-inositol 3,5-bisphosphate (1-16:0, 2-18:1)  (cytoplasm)
   Genes: FAB1
   Note: model.S(1658,1564) curated (PR #222)

14. PI 3-P 5-kinase (1-16:1, 2-18:1), vacuolar membrane
   H+ + ATP + 1-phosphatidyl-1D-myo-inositol 3-phosphate (1-16:1, 2-18:1) => ADP + 1-phosphatidyl-1D-myo-inositol 3,5-bisphosphate (1-16:1, 2-18:1)  (cytoplasm)
   Genes: FAB1
   Note: model.S(1658,1565) curated (PR #222)

15. PI 3-P 5-kinase (1-18:0, 2-18:1), vacuolar membrane
   H+ + ATP + 1-phosphatidyl-1D-myo-inositol 3-phosphate (1-18:0, 2-18:1) => ADP + 1-phosphatidyl-1D-myo-inositol 3,5-bisphosphate (1-18:0, 2-18:1)  (cytoplasm)
   Genes: FAB1
   Note: model.S(1658,1566) curated (PR #222)

16. PI 3-P 5-kinase (1-18:1, 2-18:1), vacuolar membrane
   H+ + ATP + 1-phosphatidyl-1D-myo-inositol 3-phosphate (1-18:1, 2-18:1) => ADP + 1-phosphatidyl-1D-myo-inositol 3,5-bisphosphate (1-18:1, 2-18:1)  (cytoplasm)
   Genes: FAB1
   Note: model.S(1658,1567) curated (PR #222)

17. PI 3,5-P2 phosphatase (1-16:0, 2-16:1), cell envelope
   H2O + 1-phosphatidyl-1D-myo-inositol 3,5-bisphosphate (1-16:0, 2-16:1) => 2 H+ + 1-phosphatidyl-1D-myo-inositol 3-phosphate (1-16:0, 2-16:1) + phosphate  (cytoplasm)
   Genes: INP52 or INP53
   Note: model.S(600,1850) curated (PR #222)

18. PI 3-P phosphatase (1-16:0, 2-16:1), cell envelope
   H2O + 1-phosphatidyl-1D-myo-inositol 3-phosphate (1-16:0, 2-16:1) => 2 H+ + 1-phosphatidyl-1D-myo-inositol (1-16:0, 2-16:1) + phosphate  (cytoplasm)
   Genes: INP52 or INP53
   Note: model.S(600,1786) curated (PR #222)

19. PI 3,5-P2 phosphatase (1-16:1, 2-16:1), cell envelope
   H2O + 1-phosphatidyl-1D-myo-inositol 3,5-bisphosphate (1-16:1, 2-16:1) => 2 H+ + phosphate + 1-phosphatidyl-1D-myo-inositol 3-phosphate (1-16:1, 2-16:1)  (cytoplasm)
   Genes: INP52 or INP53
   Note: model.S(600,1851) curated (PR #222)

20. PI 3-P phosphatase (1-16:1, 2-16:1), cell envelope
   H2O + 1-phosphatidyl-1D-myo-inositol 3-phosphate (1-16:1, 2-16:1) => 2 H+ + 1-phosphatidyl-1D-myo-inositol (1-16:1, 2-16:1) + phosphate  (cytoplasm)
   Genes: INP52 or INP53
   Note: model.S(600,1787) curated (PR #222)

21. PI 3,5-P2 phosphatase (1-18:0, 2-16:1), cell envelope
   H2O + 1-phosphatidyl-1D-myo-inositol 3,5-bisphosphate (1-18:0, 2-16:1) => 2 H+ + phosphate + 1-phosphatidyl-1D-myo-inositol 3-phosphate (1-18:0, 2-16:1)  (cytoplasm)
   Genes: INP52 or INP53
   Note: model.S(600,1852) curated (PR #222)

22. PI 3-P phosphatase (1-18:0, 2-16:1), cell envelope
   H2O + 1-phosphatidyl-1D-myo-inositol 3-phosphate (1-18:0, 2-16:1) => 2 H+ + 1-phosphatidyl-1D-myo-inositol (1-18:0, 2-16:1) + phosphate  (cytoplasm)
   Genes: INP52 or INP53
   Note: model.S(600,1788) curated (PR #222)

23. PI 3,5-P2 phosphatase (1-18:1, 2-16:1), cell envelope
   H2O + 1-phosphatidyl-1D-myo-inositol 3,5-bisphosphate (1-18:1, 2-16:1) => 2 H+ + phosphate + 1-phosphatidyl-1D-myo-inositol 3-phosphate (1-18:1, 2-16:1)  (cytoplasm)
   Genes: INP52 or INP53
   Note: model.S(600,1853) curated (PR #222)

24. PI 3-P phosphatase (1-18:1, 2-16:1), cell envelope
   H2O + 1-phosphatidyl-1D-myo-inositol 3-phosphate (1-18:1, 2-16:1) => 2 H+ + 1-phosphatidyl-1D-myo-inositol (1-18:1, 2-16:1) + phosphate  (cytoplasm)
   Genes: INP52 or INP53
   Note: model.S(600,1789) curated (PR #222)

25. PI 3,5-P2 phosphatase (1-16:0, 2-18:1), cell envelope
   H2O + 1-phosphatidyl-1D-myo-inositol 3,5-bisphosphate (1-16:0, 2-18:1) => 2 H+ + phosphate + 1-phosphatidyl-1D-myo-inositol 3-phosphate (1-16:0, 2-18:1)  (cytoplasm)
   Genes: INP52 or INP53
   Note: model.S(600,1854) curated (PR #222)

26. PI 3-P phosphatase (1-16:0, 2-18:1), cell envelope
   H2O + 1-phosphatidyl-1D-myo-inositol 3-phosphate (1-16:0, 2-18:1) => 2 H+ + 1-phosphatidyl-1D-myo-inositol (1-16:0, 2-18:1) + phosphate  (cytoplasm)
   Genes: INP52 or INP53
   Note: model.S(600,1790) curated (PR #222)

27. PI 3,5-P2 phosphatase (1-16:1, 2-18:1), cell envelope
   H2O + 1-phosphatidyl-1D-myo-inositol 3,5-bisphosphate (1-16:1, 2-18:1) => 2 H+ + phosphate + 1-phosphatidyl-1D-myo-inositol 3-phosphate (1-16:1, 2-18:1)  (cytoplasm)
   Genes: INP52 or INP53
   Note: model.S(600,1855) curated (PR #222)

28. PI 3-P phosphatase (1-16:1, 2-18:1), cell envelope
   H2O + 1-phosphatidyl-1D-myo-inositol 3-phosphate (1-16:1, 2-18:1) => 2 H+ + 1-phosphatidyl-1D-myo-inositol (1-16:1, 2-18:1) + phosphate  (cytoplasm)
   Genes: INP52 or INP53
   Note: model.S(600,1791) curated (PR #222)

29. PI 3,5-P2 phosphatase (1-18:0, 2-18:1), cell envelope
   H2O + 1-phosphatidyl-1D-myo-inositol 3,5-bisphosphate (1-18:0, 2-18:1) => 2 H+ + phosphate + 1-phosphatidyl-1D-myo-inositol 3-phosphate (1-18:0, 2-18:1)  (cytoplasm)
   Genes: INP52 or INP53
   Note: model.S(600,1856) curated (PR #222)

30. PI 3-P phosphatase (1-18:0, 2-18:1), cell envelope
   H2O + 1-phosphatidyl-1D-myo-inositol 3-phosphate (1-18:0, 2-18:1) => 2 H+ + 1-phosphatidyl-1D-myo-inositol (1-18:0, 2-18:1) + phosphate  (cytoplasm)
   Genes: INP52 or INP53
   Note: model.S(600,1792) curated (PR #222)

31. PI 3,5-P2 phosphatase (1-18:1, 2-18:1), cell envelope
   H2O + 1-phosphatidyl-1D-myo-inositol 3,5-bisphosphate (1-18:1, 2-18:1) => 2 H+ + phosphate + 1-phosphatidyl-1D-myo-inositol 3-phosphate (1-18:1, 2-18:1)  (cytoplasm)
   Genes: INP52 or INP53
   Note: model.S(600,1857) curated (PR #222)

32. PI 3-P phosphatase (1-18:1, 2-18:1), cell envelope
   H2O + 1-phosphatidyl-1D-myo-inositol 3-phosphate (1-18:1, 2-18:1) => 2 H+ + 1-phosphatidyl-1D-myo-inositol (1-18:1, 2-18:1) + phosphate  (cytoplasm)
   Genes: INP52 or INP53
   Note: model.S(600,1793) curated (PR #222)

33. PI 3,5-P2 phosphatase (1-16:0, 2-16:1), cytoplasm
   H2O + 1-phosphatidyl-1D-myo-inositol 3,5-bisphosphate (1-16:0, 2-16:1) => 2 H+ + phosphate + 1-phosphatidyl-1D-myo-inositol 3-phosphate (1-16:0, 2-16:1)  (cytoplasm)
   Genes: INP52 or INP53
   Note: model.S(601,1858) curated (PR #222)

34. PI 3-P phosphatase (1-16:0, 2-16:1), cytoplasm
   H2O + 1-phosphatidyl-1D-myo-inositol 3-phosphate (1-16:0, 2-16:1) => 2 H+ + phosphate + 1-phosphatidyl-1D-myo-inositol (1-16:0, 2-16:1)  (cytoplasm)
   Genes: YMR1 or INP52 or INP53
   Note: model.S(601,1794) curated (PR #222)

35. PI 3,5-P2 phosphatase (1-16:1, 2-16:1), cytoplasm
   H2O + 1-phosphatidyl-1D-myo-inositol 3,5-bisphosphate (1-16:1, 2-16:1) => 2 H+ + phosphate + 1-phosphatidyl-1D-myo-inositol 3-phosphate (1-16:1, 2-16:1)  (cytoplasm)
   Genes: INP52 or INP53
   Note: model.S(601,1859) curated (PR #222)

36. PI 3-P phosphatase (1-16:1, 2-16:1), cytoplasm
   H2O + 1-phosphatidyl-1D-myo-inositol 3-phosphate (1-16:1, 2-16:1) => 2 H+ + phosphate + 1-phosphatidyl-1D-myo-inositol (1-16:1, 2-16:1)  (cytoplasm)
   Genes: YMR1 or INP52 or INP53
   Note: model.S(601,1795) curated (PR #222)

37. PI 3,5-P2 phosphatase (1-18:0, 2-16:1), cytoplasm
   H2O + 1-phosphatidyl-1D-myo-inositol 3,5-bisphosphate (1-18:0, 2-16:1) => 2 H+ + phosphate + 1-phosphatidyl-1D-myo-inositol 3-phosphate (1-18:0, 2-16:1)  (cytoplasm)
   Genes: INP52 or INP53
   Note: model.S(601,1860) curated (PR #222)

38. PI 3-P phosphatase (1-18:0, 2-16:1), cytoplasm
   H2O + 1-phosphatidyl-1D-myo-inositol 3-phosphate (1-18:0, 2-16:1) => 2 H+ + phosphate + 1-phosphatidyl-1D-myo-inositol (1-18:0, 2-16:1)  (cytoplasm)
   Genes: YMR1 or INP52 or INP53
   Note: model.S(601,1796) curated (PR #222)

39. PI 3,5-P2 phosphatase (1-18:1, 2-16:1), cytoplasm
   H2O + 1-phosphatidyl-1D-myo-inositol 3,5-bisphosphate (1-18:1, 2-16:1) => 2 H+ + phosphate + 1-phosphatidyl-1D-myo-inositol 3-phosphate (1-18:1, 2-16:1)  (cytoplasm)
   Genes: INP52 or INP53
   Note: model.S(601,1861) curated (PR #222)

40. PI 3-P phosphatase (1-18:1, 2-16:1), cytoplasm
   H2O + 1-phosphatidyl-1D-myo-inositol 3-phosphate (1-18:1, 2-16:1) => 2 H+ + phosphate + 1-phosphatidyl-1D-myo-inositol (1-18:1, 2-16:1)  (cytoplasm)
   Genes: YMR1 or INP52 or INP53
   Note: model.S(601,1797) curated (PR #222)

41. PI 3,5-P2 phosphatase (1-16:0, 2-18:1), cytoplasm
   H2O + 1-phosphatidyl-1D-myo-inositol 3,5-bisphosphate (1-16:0, 2-18:1) => 2 H+ + phosphate + 1-phosphatidyl-1D-myo-inositol 3-phosphate (1-16:0, 2-18:1)  (cytoplasm)
   Genes: INP52 or INP53
   Note: model.S(601,1862) curated (PR #222)

42. PI 3-P phosphatase (1-16:0, 2-18:1), cytoplasm
   H2O + 1-phosphatidyl-1D-myo-inositol 3-phosphate (1-16:0, 2-18:1) => 2 H+ + phosphate + 1-phosphatidyl-1D-myo-inositol (1-16:0, 2-18:1)  (cytoplasm)
   Genes: YMR1 or INP52 or INP53
   Note: model.S(601,1798) curated (PR #222)

43. PI 3,5-P2 phosphatase (1-16:1, 2-18:1), cytoplasm
   H2O + 1-phosphatidyl-1D-myo-inositol 3,5-bisphosphate (1-16:1, 2-18:1) => 2 H+ + phosphate + 1-phosphatidyl-1D-myo-inositol 3-phosphate (1-16:1, 2-18:1)  (cytoplasm)
   Genes: INP52 or INP53
   Note: model.S(601,1863) curated (PR #222)

44. PI 3-P phosphatase (1-16:1, 2-18:1), cytoplasm
   H2O + 1-phosphatidyl-1D-myo-inositol 3-phosphate (1-16:1, 2-18:1) => 2 H+ + phosphate + 1-phosphatidyl-1D-myo-inositol (1-16:1, 2-18:1)  (cytoplasm)
   Genes: YMR1 or INP52 or INP53
   Note: model.S(601,1799) curated (PR #222)

45. PI 3,5-P2 phosphatase (1-18:0, 2-18:1), cytoplasm
   H2O + 1-phosphatidyl-1D-myo-inositol 3,5-bisphosphate (1-18:0, 2-18:1) => 2 H+ + phosphate + 1-phosphatidyl-1D-myo-inositol 3-phosphate (1-18:0, 2-18:1)  (cytoplasm)
   Genes: INP52 or INP53
   Note: model.S(601,1864) curated (PR #222)

46. PI 3-P phosphatase (1-18:0, 2-18:1), cytoplasm
   H2O + 1-phosphatidyl-1D-myo-inositol 3-phosphate (1-18:0, 2-18:1) => 2 H+ + phosphate + 1-phosphatidyl-1D-myo-inositol (1-18:0, 2-18:1)  (cytoplasm)
   Genes: YMR1 or INP52 or INP53
   Note: model.S(601,1800) curated (PR #222)

47. PI 3,5-P2 phosphatase (1-18:1, 2-18:1), cytoplasm
   H2O + 1-phosphatidyl-1D-myo-inositol 3,5-bisphosphate (1-18:1, 2-18:1) => 2 H+ + phosphate + 1-phosphatidyl-1D-myo-inositol 3-phosphate (1-18:1, 2-18:1)  (cytoplasm)
   Genes: INP52 or INP53
   Note: model.S(601,1865) curated (PR #222)

48. PI 3-P phosphatase (1-18:1, 2-18:1), cytoplasm
   H2O + 1-phosphatidyl-1D-myo-inositol 3-phosphate (1-18:1, 2-18:1) => 2 H+ + phosphate + 1-phosphatidyl-1D-myo-inositol (1-18:1, 2-18:1)  (cytoplasm)
   Genes: YMR1 or INP52 or INP53
   Note: model.S(601,1801) curated (PR #222)

49. PI 4,5-P2 phosphatase (1-16:0, 2-16:1), cell envelope
   1-phosphatidyl-1D-myo-inositol 4,5-bisphosphate (1-16:0, 2-16:1) + H2O => 2 H+ + 1-phosphatidyl-1D-myo-inositol 4-phosphate (1-16:0, 2-16:1) + phosphate  (cytoplasm)
   Genes: INP51 or INP52 or INP53
   Note: model.S(600,1866) curated (PR #222)

50. PI 4-P phosphatase (1-16:0, 2-16:1), cell envelope
   1-phosphatidyl-1D-myo-inositol 4-phosphate (1-16:0, 2-16:1) + H2O => 2 H+ + 1-phosphatidyl-1D-myo-inositol (1-16:0, 2-16:1) + phosphate  (cytoplasm)
   Genes: INP52 or INP53
   Note: model.S(600,1818) curated (PR #222)

51. PI 4,5-P2 phosphatase (1-16:1, 2-16:1), cell envelope
   1-phosphatidyl-1D-myo-inositol 4,5-bisphosphate (1-16:1, 2-16:1) + H2O => 2 H+ + 1-phosphatidyl-1D-myo-inositol 4-phosphate (1-16:1, 2-16:1) + phosphate  (cytoplasm)
   Genes: INP51 or INP52 or INP53
   Note: model.S(600,1867) curated (PR #222)

52. PI 4-P phosphatase (1-16:1, 2-16:1), cell envelope
   1-phosphatidyl-1D-myo-inositol 4-phosphate (1-16:1, 2-16:1) + H2O => 2 H+ + 1-phosphatidyl-1D-myo-inositol (1-16:1, 2-16:1) + phosphate  (cytoplasm)
   Genes: INP52 or INP53
   Note: model.S(600,1819) curated (PR #222)

53. PI 4,5-P2 phosphatase (1-18:0, 2-16:1), cell envelope
   1-phosphatidyl-1D-myo-inositol 4,5-bisphosphate (1-18:0, 2-16:1) + H2O => 2 H+ + 1-phosphatidyl-1D-myo-inositol 4-phosphate (1-18:0, 2-16:1) + phosphate  (cytoplasm)
   Genes: INP51 or INP52 or INP53
   Note: model.S(600,1868) curated (PR #222)

54. PI 4-P phosphatase (1-18:0, 2-16:1), cell envelope
   1-phosphatidyl-1D-myo-inositol 4-phosphate (1-18:0, 2-16:1) + H2O => 2 H+ + 1-phosphatidyl-1D-myo-inositol (1-18:0, 2-16:1) + phosphate  (cytoplasm)
   Genes: INP52 or INP53
   Note: model.S(600,1820) curated (PR #222)

55. PI 4,5-P2 phosphatase (1-18:1, 2-16:1), cell envelope
   1-phosphatidyl-1D-myo-inositol 4,5-bisphosphate (1-18:1, 2-16:1) + H2O => 2 H+ + 1-phosphatidyl-1D-myo-inositol 4-phosphate (1-18:1, 2-16:1) + phosphate  (cytoplasm)
   Genes: INP51 or INP52 or INP53
   Note: model.S(600,1869) curated (PR #222)

56. PI 4-P phosphatase (1-18:1, 2-16:1), cell envelope
   1-phosphatidyl-1D-myo-inositol 4-phosphate (1-18:1, 2-16:1) + H2O => 2 H+ + 1-phosphatidyl-1D-myo-inositol (1-18:1, 2-16:1) + phosphate  (cytoplasm)
   Genes: INP52 or INP53
   Note: model.S(600,1821) curated (PR #222)

57. PI 4,5-P2 phosphatase (1-16:0, 2-18:1), cell envelope
   1-phosphatidyl-1D-myo-inositol 4,5-bisphosphate (1-16:0, 2-18:1) + H2O => 2 H+ + 1-phosphatidyl-1D-myo-inositol 4-phosphate (1-16:0, 2-18:1) + phosphate  (cytoplasm)
   Genes: INP51 or INP52 or INP53
   Note: model.S(600,1870) curated (PR #222)

58. PI 4-P phosphatase (1-16:0, 2-18:1), cell envelope
   1-phosphatidyl-1D-myo-inositol 4-phosphate (1-16:0, 2-18:1) + H2O => 2 H+ + 1-phosphatidyl-1D-myo-inositol (1-16:0, 2-18:1) + phosphate  (cytoplasm)
   Genes: INP52 or INP53
   Note: model.S(600,1822) curated (PR #222)

59. PI 4,5-P2 phosphatase (1-16:1, 2-18:1), cell envelope
   1-phosphatidyl-1D-myo-inositol 4,5-bisphosphate (1-16:1, 2-18:1) + H2O => 2 H+ + 1-phosphatidyl-1D-myo-inositol 4-phosphate (1-16:1, 2-18:1) + phosphate  (cytoplasm)
   Genes: INP51 or INP52 or INP53
   Note: model.S(600,1871) curated (PR #222)

60. PI 4-P phosphatase (1-16:1, 2-18:1), cell envelope
   1-phosphatidyl-1D-myo-inositol 4-phosphate (1-16:1, 2-18:1) + H2O => 2 H+ + 1-phosphatidyl-1D-myo-inositol (1-16:1, 2-18:1) + phosphate  (cytoplasm)
   Genes: INP52 or INP53
   Note: model.S(600,1823) curated (PR #222)

61. PI 4,5-P2 phosphatase (1-18:0, 2-18:1), cell envelope
   1-phosphatidyl-1D-myo-inositol 4,5-bisphosphate (1-18:0, 2-18:1) + H2O => 2 H+ + 1-phosphatidyl-1D-myo-inositol 4-phosphate (1-18:0, 2-18:1) + phosphate  (cytoplasm)
   Genes: INP51 or INP52 or INP53
   Note: model.S(600,1872) curated (PR #222)

62. PI 4-P phosphatase (1-18:0, 2-18:1), cell envelope
   1-phosphatidyl-1D-myo-inositol 4-phosphate (1-18:0, 2-18:1) + H2O => 2 H+ + 1-phosphatidyl-1D-myo-inositol (1-18:0, 2-18:1) + phosphate  (cytoplasm)
   Genes: INP52 or INP53
   Note: model.S(600,1824) curated (PR #222)

63. PI 4,5-P2 phosphatase (1-18:1, 2-18:1), cell envelope
   1-phosphatidyl-1D-myo-inositol 4,5-bisphosphate (1-18:1, 2-18:1) + H2O => 2 H+ + 1-phosphatidyl-1D-myo-inositol 4-phosphate (1-18:1, 2-18:1) + phosphate  (cytoplasm)
   Genes: INP51 or INP52 or INP53
   Note: model.S(600,1873) curated (PR #222)

64. PI 4-P phosphatase (1-18:1, 2-18:1), cell envelope
   1-phosphatidyl-1D-myo-inositol 4-phosphate (1-18:1, 2-18:1) + H2O => 2 H+ + 1-phosphatidyl-1D-myo-inositol (1-18:1, 2-18:1) + phosphate  (cytoplasm)
   Genes: INP52 or INP53
   Note: model.S(600,1825) curated (PR #222)

65. PI 4,5-P2 phosphatase (1-16:0, 2-16:1), cytoplasm
   H2O + 1-phosphatidyl-1D-myo-inositol 4,5-bisphosphate (1-16:0, 2-16:1) => 2 H+ + phosphate + 1-phosphatidyl-1D-myo-inositol 4-phosphate (1-16:0, 2-16:1)  (cytoplasm)
   Genes: INP51 or INP52 or INP53
   Note: model.S(601,1874) curated (PR #222)

66. PI 4-P phosphatase (1-16:0, 2-16:1), cytoplasm
   H2O + 1-phosphatidyl-1D-myo-inositol 4-phosphate (1-16:0, 2-16:1) => 2 H+ + phosphate + 1-phosphatidyl-1D-myo-inositol (1-16:0, 2-16:1)  (cytoplasm)
   Genes: INP52 or INP53
   Note: model.S(601,1826) curated (PR #222)

67. PI 4,5-P2 phosphatase (1-16:1, 2-16:1), cytoplasm
   H2O + 1-phosphatidyl-1D-myo-inositol 4,5-bisphosphate (1-16:1, 2-16:1) => 2 H+ + phosphate + 1-phosphatidyl-1D-myo-inositol 4-phosphate (1-16:1, 2-16:1)  (cytoplasm)
   Genes: INP51 or INP52 or INP53
   Note: model.S(601,1875) curated (PR #222)

68. PI 4-P phosphatase (1-16:1, 2-16:1), cytoplasm
   H2O + 1-phosphatidyl-1D-myo-inositol 4-phosphate (1-16:1, 2-16:1) => 2 H+ + phosphate + 1-phosphatidyl-1D-myo-inositol (1-16:1, 2-16:1)  (cytoplasm)
   Genes: INP52 or INP53
   Note: model.S(601,1827) curated (PR #222)

69. PI 4,5-P2 phosphatase (1-18:0, 2-16:1), cytoplasm
   H2O + 1-phosphatidyl-1D-myo-inositol 4,5-bisphosphate (1-18:0, 2-16:1) => 2 H+ + phosphate + 1-phosphatidyl-1D-myo-inositol 4-phosphate (1-18:0, 2-16:1)  (cytoplasm)
   Genes: INP51 or INP52 or INP53
   Note: model.S(601,1876) curated (PR #222)

70. PI 4-P phosphatase (1-18:0, 2-16:1), cytoplasm
   H2O + 1-phosphatidyl-1D-myo-inositol 4-phosphate (1-18:0, 2-16:1) => 2 H+ + phosphate + 1-phosphatidyl-1D-myo-inositol (1-18:0, 2-16:1)  (cytoplasm)
   Genes: INP52 or INP53
   Note: model.S(601,1828) curated (PR #222)

71. PI 4,5-P2 phosphatase (1-18:1, 2-16:1), cytoplasm
   H2O + 1-phosphatidyl-1D-myo-inositol 4,5-bisphosphate (1-18:1, 2-16:1) => 2 H+ + phosphate + 1-phosphatidyl-1D-myo-inositol 4-phosphate (1-18:1, 2-16:1)  (cytoplasm)
   Genes: INP51 or INP52 or INP53
   Note: model.S(601,1877) curated (PR #222)

72. PI 4-P phosphatase (1-18:1, 2-16:1), cytoplasm
   H2O + 1-phosphatidyl-1D-myo-inositol 4-phosphate (1-18:1, 2-16:1) => 2 H+ + phosphate + 1-phosphatidyl-1D-myo-inositol (1-18:1, 2-16:1)  (cytoplasm)
   Genes: INP52 or INP53
   Note: model.S(601,1829) curated (PR #222)

73. PI 4,5-P2 phosphatase (1-16:0, 2-18:1), cytoplasm
   H2O + 1-phosphatidyl-1D-myo-inositol 4,5-bisphosphate (1-16:0, 2-18:1) => 2 H+ + phosphate + 1-phosphatidyl-1D-myo-inositol 4-phosphate (1-16:0, 2-18:1)  (cytoplasm)
   Genes: INP51 or INP52 or INP53
   Note: model.S(601,1878) curated (PR #222)

74. PI 4-P phosphatase (1-16:0, 2-18:1), cytoplasm
   H2O + 1-phosphatidyl-1D-myo-inositol 4-phosphate (1-16:0, 2-18:1) => 2 H+ + phosphate + 1-phosphatidyl-1D-myo-inositol (1-16:0, 2-18:1)  (cytoplasm)
   Genes: INP52 or INP53
   Note: model.S(601,1830) curated (PR #222)

75. PI 4,5-P2 phosphatase (1-16:1, 2-18:1), cytoplasm
   H2O + 1-phosphatidyl-1D-myo-inositol 4,5-bisphosphate (1-16:1, 2-18:1) => 2 H+ + phosphate + 1-phosphatidyl-1D-myo-inositol 4-phosphate (1-16:1, 2-18:1)  (cytoplasm)
   Genes: INP51 or INP52 or INP53
   Note: model.S(601,1879) curated (PR #222)

76. PI 4-P phosphatase (1-16:1, 2-18:1), cytoplasm
   H2O + 1-phosphatidyl-1D-myo-inositol 4-phosphate (1-16:1, 2-18:1) => 2 H+ + phosphate + 1-phosphatidyl-1D-myo-inositol (1-16:1, 2-18:1)  (cytoplasm)
   Genes: INP52 or INP53
   Note: model.S(601,1831) curated (PR #222)

77. PI 4,5-P2 phosphatase (1-18:0, 2-18:1), cytoplasm
   H2O + 1-phosphatidyl-1D-myo-inositol 4,5-bisphosphate (1-18:0, 2-18:1) => 2 H+ + phosphate + 1-phosphatidyl-1D-myo-inositol 4-phosphate (1-18:0, 2-18:1)  (cytoplasm)
   Genes: INP51 or INP52 or INP53
   Note: model.S(601,1880) curated (PR #222)

78. PI 4-P phosphatase (1-18:0, 2-18:1), cytoplasm
   H2O + 1-phosphatidyl-1D-myo-inositol 4-phosphate (1-18:0, 2-18:1) => 2 H+ + phosphate + 1-phosphatidyl-1D-myo-inositol (1-18:0, 2-18:1)  (cytoplasm)
   Genes: INP52 or INP53
   Note: model.S(601,1832) curated (PR #222)

79. PI 4,5-P2 phosphatase (1-18:1, 2-18:1), cytoplasm
   H2O + 1-phosphatidyl-1D-myo-inositol 4,5-bisphosphate (1-18:1, 2-18:1) => 2 H+ + phosphate + 1-phosphatidyl-1D-myo-inositol 4-phosphate (1-18:1, 2-18:1)  (cytoplasm)
   Genes: INP51 or INP52 or INP53
   Note: model.S(601,1881) curated (PR #222)

80. PI 4-P phosphatase (1-18:1, 2-18:1), cytoplasm
   H2O + 1-phosphatidyl-1D-myo-inositol 4-phosphate (1-18:1, 2-18:1) => 2 H+ + phosphate + 1-phosphatidyl-1D-myo-inositol (1-18:1, 2-18:1)  (cytoplasm)
   Genes: INP52 or INP53
   Note: model.S(601,1833) curated (PR #222)